AGORA2 Escherichia coli MS 196 1: N-glycan degradation
Organism: Escherichia coli MS 196 1
7 reactions and 6 genes.

1. CMP-N-acetylneuraminate:alpha-N-acetylneuraminyl-2,3-beta-D-galactoside alpha-2,8-N-acetylneuraminyltransferase
   CMP-N-acetyl-beta-neuraminate(2-) + alpha-N-acetylneuraminosyl-(2->3)-beta-D-galactosyl-(1->4)-beta-D-glucosylceramide(1-) <-> CMP + GD3 + H+  (cytosol)
   Genes: HMPREF9551_RS12140

2. CMP-N-acetylneuraminate:alpha-N-acetylneuraminyl-2,3-beta-D-galactoside alpha-2,8-N-acetylneuraminyltransferase
   alpha-N-Acetylneuraminyl-2,3-beta-D-galactosyl-R + CMP-N-acetyl-beta-neuraminate(2-) <-> alpha-N-Acetylneuraminyl-2,8-alpha-N-acetylneuraminyl-2,3-beta-D- galactosyl-R + CMP + H+  (cytosol)
   Genes: HMPREF9551_RS12140

3. Acylneuraminyl hydrolase
   N-acetylneuraminate + GT1b <-> GQ1 + H2O  (cytosol)
   Genes: WP_000871512.1

4. Acylneuraminyl hydrolase
   N-acetylneuraminate + D-galactosyl-N-acylsphingosine + H+ <-> N-Acetylneuraminyl-Galactosylceramide + H2O  (cytosol)
   Genes: WP_000871512.1

5. beta-L-galactose-1-phosphate phosphohydrolase
   D-galactopyranose 1-phosphate + H2O <-> L-Galactose + phosphate  (cytosol)
   Genes: WP_001336489.1

6. D-Galactosyl-N-acetyl-D-galactosaminyl-(N-acetylneuraminyl)-D- galactosyl-D-glucosylceramide galactohydrolase
   ganglioside GM1 + H2O <-> N-Acetyl-D-galactosaminyl-1,4-beta-N-acetylneuraminyl-2,3-alpha-D- galactosyl-1,4-beta-D-glucosylceramide + D-Galactose  (cytosol)
   Genes: HMPREF9551_RS19365

7. UDP-alpha-D-galactose:D-galactosyl-(1->4)-beta-D-glucosyl-R 3-beta-galactosyltransferase
   D-Galactosyl-1,4-beta-D-glucosyl-R + UDP-D-galactose(2-) <-> D-Galactosyl-1,3-beta-D-galactosyl-1,4-beta-D-glucosyl-R + H+ + UDP  (cytosol)
   Genes: WP_000139654.1 or HMPREF9551_RS04690

Genes: HMPREF9551_RS12140, WP_000871512.1, WP_001336489.1, HMPREF9551_RS19365, WP_000139654.1, HMPREF9551_RS04690